One subsystem of E_siraeum (behzadk/ParaGEM), a genome-scale metabolic model of an organism or community that the file does not name: 6 reactions and 2 genes.
The model file names no subsystems; reactions are grouped by the subsystem or pathway that their identifiers have in BiGG, VMH, KEGG or MetaCyc, so a group may be only a fragment of its pathway.

- 149 H2O + Galactomannan (n=600 repeat units mannose, alpha-1,4 man) -> 150 Galactomannan(n=4 repeat units mannose, alpha-1,4 man) in the extracellular space. Hydrolysis of galactomannan (extracellular), encoded by EDS01013_1.
- 99 H2O + Galactomannan (n=600 repeat units mannose, alpha-1,4 man) -> 100 Galactomannan(n=6 repeat units mannose, alpha-1,4 man) in the extracellular space. Hydrolysis of galactomannan (extracellular), encoded by EDS01013_1.
- 124 H2O + Galactomannan (n=600 repeat units mannose, alpha-1,4 man) -> 75 Galactomannan(n=4 repeat units mannose, alpha-1,4 man) + 50 Galactomannan(n=6 repeat units mannose, alpha-1,4 man) in the extracellular space. Hydrolysis of galactomannan (extracellular), encoded by EDS01013_1.
- 149 H2O + Glucomannan (n=600 repeat units, glc beta-1,4 man) -> 150 Glucomannan (n=4 repeat units, glc beta-1,4 man) in the extracellular space. Hydrolysis of glucomannan (extracellular), encoded by EDS01013_1 and EDS01371_1.
- 99 H2O + Glucomannan (n=600 repeat units, glc beta-1,4 man) -> 100 Glucomannan (n=6 repeat units, glc beta-1,4 man) in the extracellular space. Hydrolysis of glucomannan (extracellular), encoded by EDS01013_1 and EDS01371_1.
- 124 H2O + Glucomannan (n=600 repeat units, glc beta-1,4 man) -> 75 Glucomannan (n=4 repeat units, glc beta-1,4 man) + 50 Glucomannan (n=6 repeat units, glc beta-1,4 man) in the extracellular space. Hydrolysis of glucomannan (extracellular), encoded by EDS01013_1 and EDS01371_1.

Genes: EDS01013_1, EDS01371_1

Subsystem: Mannan Metabolism